Path2Models BMID000000142488: Histidine metabolism
Organism: Thioalkalivibrio nitratireducens (strain DSM 14787 / UNIQEM 213 / ALEN2)
9 reactions and 11 genes.
The model assigns no subsystems; reactions are grouped by the KEGG pathway of their KEGG reaction, so a group may be only a fragment of its pathway. Arrows are two-way because the pipeline did not curate directions.

- ATP + 5-phosphoribosyl diphosphate ⇌ diphosphate(3-) + 1-(5-phospho-D-ribosyl)-ATP in the intracellular. 1-(5-phospho-D-ribosyl)-ATP:diphosphate phospho-alpha-D-ribosyl-transferase (EC 2.4.2.17), encoded by TVNIR_2628 or TVNIR_3264.
- H(+) + diphosphate(3-) + 1-(5-phosphoribosyl)-5'-AMP ⇌ 1-(5-phospho-D-ribosyl)-ATP + H2O in the intracellular. Phosphoribosyl-ATP pyrophosphohydrolase (EC 3.6.1.31), encoded by TVNIR_0068.
- 3-(imidazol-4-yl)-2-oxopropyl phosphate(2-) + L-glutamate ⇌ L-histidinol phosphate(1-) + 2-oxoglutarate in the intracellular. 5-Amino-2-oxopentanoate:2-oxoglutarate aminotransferase (EC 2.6.1.9), encoded by TVNIR_1810 or TVNIR_2625.
- 3-(imidazol-4-yl)-2-oxopropyl phosphate(2-) + H2O ⇌ D-erythro-1-(imidazol-4-yl)glycerol 3-phosphate(2-) in the intracellular. D-erythro-1-(Imidazol-4-yl)glycerol 3-phosphate hydro-lyase (EC 4.2.1.19), encoded by TVNIR_0072.
- H(+) + D-erythro-1-(imidazol-4-yl)glycerol 3-phosphate(2-) + 5-amino-1-(5-phospho-D-ribosyl)imidazole-4-carboxamide(2-) + L-glutamate ⇌ 5-[(5-phospho-1-deoxy-D-ribulos-1-ylimino)methylamino]-1-(5-phospho-D-ribosyl)imidazole-4-carboxamide + L-glutamine zwitterion in the intracellular. R04558 (EC 2.4.2.-, 4.1.3.-), encoded by TVNIR_0069 or TVNIR_0071.
- 1-(5-phospho-D-ribosyl)-5-[(5-phospho-D-ribosylamino)methylideneamino]imidazole-4-carboxamide(4-) ⇌ 5-[(5-phospho-1-deoxy-D-ribulos-1-ylimino)methylamino]-1-(5-phospho-D-ribosyl)imidazole-4-carboxamide in the intracellular. N-(5'-Phospho-D-ribosylformimino)-5-amino-1- (5''-phospho-D-ribosyl)-4-imidazolecarboxamide ketol-isomerase (EC 5.3.1.16), encoded by TVNIR_0070.
- 1-(5-phospho-D-ribosyl)-5-[(5-phospho-D-ribosylamino)methylideneamino]imidazole-4-carboxamide(4-) ⇌ 1-(5-phosphoribosyl)-5'-AMP + H2O in the intracellular. 1-(5-phospho-D-ribosyl)-AMP 1,6-hydrolase (EC 3.5.4.19), encoded by TVNIR_0885.
- H2O + L-histidinal + NAD(+) ⇌ 2 H(+) + NADH(2-) + L-histidine zwitterion in the intracellular. L-histidinal:NAD+ oxidoreductase (EC 1.1.1.23), encoded by TVNIR_2626.
- H(+) + NADH(2-) + L-histidinal ⇌ L-histidinol(1+) + NAD(+) in the intracellular. L-Histidinol:NAD+ oxidoreductase (EC 1.1.1.23), encoded by TVNIR_2626.